Streptomycin biosynthesis in an organism or community that the file does not name
Subsystem of Pasteurella_0 (cgj-tang/MAMBO_MCMC_run), a genome-scale metabolic model of an organism or community that the file does not name. It holds 5 reactions and 2 genes.
The model file names no subsystems; reactions are grouped by the subsystem or pathway that their identifiers have in BiGG, VMH, KEGG or MetaCyc, so a group may be only a fragment of its pathway.

1. 1D-myo-Inositol 3-phosphate phosphahydrolase (rxn00883_c0), EC 3.1.3.25
   H2O + Inositol 3-phosphate => Phosphate + H+ + L-Inositol  (cytosol_0)
   Genes: kb|g.2884.peg.216

2. dTTP:alpha-D-glucose-1-phosphate thymidylyltransferase (rxn01675_c0), EC 2.7.7.24
   Glucose-1-phosphate + TTP => PPi + dTDPglucose  (cytosol_0)
   Genes: unknown gene

3. dTDPglucose 4,6-hydro-lyase (rxn01997_c0), EC 4.2.1.46
   dTDPglucose => H2O + dTDP-4-oxo-6-deoxy-D-glucose  (cytosol_0)
   Genes: kb|g.2884.peg.1054

4. dTDP-4-dehydro-6-deoxy-D-glucose 3,5-epimerase (rxn02000_c0), EC 5.1.3.13
   dTDP-4-oxo-6-deoxy-D-glucose => dTDP-4-oxo-L-rhamnose  (cytosol_0)
   Genes: unknown gene

5. dTDP-6-deoxy-L-mannose:NADP+ 4-oxidoreductase (rxn02003_c0), EC 1.1.1.133
   NADPH + H+ + dTDP-4-oxo-L-rhamnose => NADP + dTDP-rhamnose  (cytosol_0)
   Genes: unknown gene